Transport [c, e] in Saccharomyces cerevisiae S288C
Subsystem of The Consensus Genome-Scale Metabolic Model of Yeast (hongzhonglu/digital_cell_course), a genome-scale metabolic model of Saccharomyces cerevisiae S288C. It holds 204 reactions and 88 genes.

- (R,R)-2,3-butanediol [cytoplasm] ⇌ (R,R)-2,3-butanediol [extracellular]. (R,R)-butanediol transport, no gene assigned. PMID 10938079.
- 2-methylbutyl acetate [cytoplasm] → 2-methylbutyl acetate [extracellular]. 2-methylbutyl transport, no gene assigned. PMID 10653746.
- gamma-aminobutyrate [extracellular] + H+ [extracellular] → gamma-aminobutyrate [cytoplasm] + H+ [cytoplasm]. 4-aminobutyrate transport, encoded by UGA4 [YDL210W] or PUT4 [YOR348C].
- 5-formyltetrahydrofolic acid [extracellular] ⇌ 5-formyltetrahydrofolic acid [cytoplasm]. 5-formyltetrahydrofolic acid transport, no gene assigned. PMID 8573145.
- ethyl acetate [cytoplasm] → ethyl acetate [extracellular]. acetic ester transport, no gene assigned. PMID 10653746.
- adenine [extracellular] + H+ [extracellular] → adenine [cytoplasm] + H+ [cytoplasm]. adenine transport, encoded by FCY2 [YER056C] or FCY21 [YER060W] or FCY22 [YER060W-A].
- ammonium [extracellular] ⇌ ammonium [cytoplasm]. ammonia transport, encoded by ATO3 [YDR384C] or MEP1 [YGR121C] or MEP2 [YNL142W] or MEP3 [YPR138C]. PMID 12966084.
- cytosine [extracellular] + H+ [extracellular] → cytosine [cytoplasm] + H+ [cytoplasm]. cytosine transport, encoded by FCY2 [YER056C] or FCY21 [YER060W] or FCY22 [YER060W-A] or TPN1 [YGL186C].
- D-fructose [extracellular] → D-fructose [cytoplasm]. D-fructose transport, encoded by HXT15 [YDL245C] or HXT7 [YDR342C] or HXT6 [YDR343C] or HXT3 [YDR345C] or HXT13 [YEL069C] or HXT10 [YFL011W] or HXT4 [YHR092C] or HXT1 [YHR094C] or HXT5 [YHR096C] or HXT8 [YJL214W] or HXT9 [YJL219W] or HXT16 [YJR158W] or HXT2 [YMR011W] or HXT17 [YNR072W] or HXT11 [YOL156W]. equation curated (Issue #332)
- D-mannose [extracellular] + H+ [extracellular] → D-mannose [cytoplasm] + H+ [cytoplasm]. D-mannose transport, encoded by HXT15 [YDL245C] or HXT7 [YDR342C] or HXT1 [YHR094C] or HXT6 [YDR343C] or HXT3 [YDR345C] or HXT13 [YEL069C] or HXT10 [YFL011W] or HXT5 [YHR096C] or HXT8 [YJL214W] or HXT9 [YJL219W] or HXT16 [YJR158W] or HXT17 [YNR072W] or HXT11 [YOL156W].
- ethanolamine [extracellular] ⇌ ethanolamine [cytoplasm]. ethanolamine transport, encoded by HNM1 [YGL077C]. PMID 15201274.
- folate [extracellular] ⇌ folate [cytoplasm]. folic acid transport, no gene assigned. PMID 15215118.
- D-glucose [extracellular] → D-glucose [cytoplasm]. glucose transport, encoded by HXT15 [YDL245C] or MPH2 [YDL247W] or HXT7 [YDR342C] or HXT6 [YDR343C] or HXT3 [YDR345C] or STL1 [YDR536W] or HXT13 [YEL069C] or HXT10 [YFL011W] or HXT4 [YHR092C] or HXT1 [YHR094C] or HXT5 [YHR096C] or HXT8 [YJL214W] or HXT9 [YJL219W] or HXT16 [YJR158W] or MPH3 [YJR160C] or GAL2 [YLR081W] or HXT2 [YMR011W] or HXT17 [YNR072W] or HXT11 [YOL156W] or CIN10 [YDR387C]. PMID 10618490.
- H+ [extracellular] + L-glycine [extracellular] ⇌ H+ [cytoplasm] + L-glycine [cytoplasm]. glycine transport, encoded by AGP1 [YCL025C] or GAP1 [YKR039W] or TAT2 [YOL020W] or PUT4 [YOR348C] or DIP5 [YPL265W]. PMID 9573211.
- guanine [extracellular] + H+ [extracellular] ⇌ guanine [cytoplasm] + H+ [cytoplasm]. guanine transport, encoded by FCY2 [YER056C] or FCY21 [YER060W] or FCY22 [YER060W-A].
- H+ [extracellular] + myo-inositol [extracellular] → H+ [cytoplasm] + myo-inositol [cytoplasm]. inositol transport, encoded by ITR1 [YDR497C] or ITR2 [YOL103W].
- iron(2+) [extracellular] → iron(2+) [cytoplasm]. iron (II) transport, encoded by FET4 [YMR319C] or FET3 [YMR058W]. PMID 9115232.
- isoamyl acetate [cytoplasm] → isoamyl acetate [extracellular]. isoamyl acetate transport, no gene assigned. PMID 10653746.
- isobutyl acetate [cytoplasm] → isobutyl acetate [extracellular]. isobutyl acetate transport, no gene assigned. PMID 10653746.
- H+ [extracellular] + L-alanine [extracellular] ⇌ H+ [cytoplasm] + L-alanine [cytoplasm]. L-alanine transport, encoded by AGP1 [YCL025C] or GAP1 [YKR039W] or PUT4 [YOR348C] or DIP5 [YPL265W]. PMID 7495881, 9489675.
- H+ [extracellular] + L-asparagine [extracellular] ⇌ H+ [cytoplasm] + L-asparagine [cytoplasm]. L-asparagine transport, encoded by AGP1 [YCL025C] or GNP1 [YDR508C] or GAP1 [YKR039W] or DIP5 [YPL265W]. PMID 8660458.
- H+ [extracellular] + L-aspartate [extracellular] ⇌ H+ [cytoplasm] + L-aspartate [cytoplasm]. L-aspartate transport, encoded by AGP3 [YFL055W] or GAP1 [YKR039W] or DIP5 [YPL265W].
- (R)-carnitine [extracellular] ⇌ (R)-carnitine [cytoplasm]. L-carnitine transport, encoded by AGP2 [YBR132C].
- H+ [extracellular] + L-cysteine [extracellular] ⇌ H+ [cytoplasm] + L-cysteine [cytoplasm]. L-cystine transport, encoded by BAP2 [YBR068C] or TAT1 [YBR069C] or AGP1 [YCL025C] or BAP3 [YDR046C] or GNP1 [YDR508C] or GAP1 [YKR039W] or TAT2 [YOL020W]. PMID 9573211.
- H+ [extracellular] + L-glutamate [extracellular] ⇌ H+ [cytoplasm] + L-glutamate [cytoplasm]. L-glutamate transport, encoded by AGP1 [YCL025C] or AGP3 [YFL055W] or GAP1 [YKR039W] or DIP5 [YPL265W].
- H+ [extracellular] + L-glutamine [extracellular] ⇌ H+ [cytoplasm] + L-glutamine [cytoplasm]. L-glutamine transport, encoded by AGP1 [YCL025C] or GNP1 [YDR508C] or GAP1 [YKR039W] or DIP5 [YPL265W].
- H+ [extracellular] + L-histidine [extracellular] ⇌ H+ [cytoplasm] + L-histidine [cytoplasm]. L-histidine transport, encoded by TAT1 [YBR069C] or HIP1 [YGR191W] or GAP1 [YKR039W].
- H+ [extracellular] + L-isoleucine [extracellular] ⇌ H+ [cytoplasm] + L-isoleucine [cytoplasm]. L-isoleucine transport, encoded by BAP2 [YBR068C] or TAT1 [YBR069C] or AGP1 [YCL025C] or BAP3 [YDR046C] or GAP1 [YKR039W].
- H+ [extracellular] + L-leucine [extracellular] ⇌ H+ [cytoplasm] + L-leucine [cytoplasm]. L-leucine transport, encoded by BAP2 [YBR068C] or TAT1 [YBR069C] or AGP1 [YCL025C] or BAP3 [YDR046C] or GNP1 [YDR508C] or GAP1 [YKR039W].
- H+ [extracellular] + L-methionine [extracellular] ⇌ H+ [cytoplasm] + L-methionine [cytoplasm]. L-methionine transport, encoded by BAP2 [YBR068C] or AGP1 [YCL025C] or BAP3 [YDR046C] or GNP1 [YDR508C] or MUP1 [YGR055W] or MUP3 [YHL036W] or GAP1 [YKR039W].
- H+ [extracellular] + L-phenylalanine [extracellular] ⇌ H+ [cytoplasm] + L-phenylalanine [cytoplasm]. L-phenylalanine transport, encoded by BAP2 [YBR068C] or AGP1 [YCL025C] or BAP3 [YDR046C] or GAP1 [YKR039W] or TAT2 [YOL020W].
- H+ [extracellular] + L-proline [extracellular] ⇌ H+ [cytoplasm] + L-proline [cytoplasm]. L-proline transport, encoded by GAP1 [YKR039W] or PUT4 [YOR348C].
- H+ [extracellular] + L-serine [extracellular] ⇌ H+ [cytoplasm] + L-serine [cytoplasm]. L-serine transport, encoded by AGP1 [YCL025C] or GNP1 [YDR508C] or AGP3 [YFL055W] or GAP1 [YKR039W] or DIP5 [YPL265W] or TMS1 [YDR105C].
- H+ [extracellular] + L-threonine [extracellular] ⇌ H+ [cytoplasm] + L-threonine [cytoplasm]. L-threonine transport, encoded by AGP1 [YCL025C] or GNP1 [YDR508C] or GAP1 [YKR039W]. PMID 9489675.
- H+ [extracellular] + L-tryptophan [extracellular] ⇌ H+ [cytoplasm] + L-tryptophan [cytoplasm]. L-tryptophan transport, encoded by BAP2 [YBR068C] or TAT1 [YBR069C] or BAP3 [YDR046C] or GAP1 [YKR039W] or TAT2 [YOL020W]. PMID 9573211.
- H+ [extracellular] + L-tyrosine [extracellular] ⇌ H+ [cytoplasm] + L-tyrosine [cytoplasm]. L-tyrosine transport, encoded by BAP2 [YBR068C] or TAT1 [YBR069C] or AGP1 [YCL025C] or BAP3 [YDR046C] or GAP1 [YKR039W] or TAT2 [YOL020W].
- H+ [extracellular] + L-valine [extracellular] ⇌ H+ [cytoplasm] + L-valine [cytoplasm]. L-valine transport, encoded by BAP2 [YBR068C] or TAT1 [YBR069C] or AGP1 [YCL025C] or BAP3 [YDR046C] or GAP1 [YKR039W].
- phenethyl acetate [cytoplasm] → phenethyl acetate [extracellular]. phenethyl acetate transport, no gene assigned. PMID 10653746.
- H+ [extracellular] + phosphate [extracellular] ⇌ H+ [cytoplasm] + phosphate [cytoplasm]. phosphate transport, encoded by PHO89 [YBR296C] or PHO87 [YCR037C] or PHO90 [YJL198W] or PHO84 [YML123C] or PHO91 [YNR013C].
- H+ [extracellular] + potassium [extracellular] ⇌ H+ [cytoplasm] + potassium [cytoplasm]. potassium transport, encoded by NHX1 [YDR456W] or TRK1 [YJL129C]. PMID 3043197.
- H+ [extracellular] + pyridoxine [extracellular] ⇌ H+ [cytoplasm] + pyridoxine [cytoplasm]. pyridoxine symport, encoded by TPN1 [YGL186C]. PMID 12649274.
- H+ [extracellular] + sodium [cytoplasm] ⇌ H+ [cytoplasm] + sodium [extracellular]. sodium proton antiporter, encoded by NHX1 [YDR456W] or NHA1 [YLR138W].
- H+ [cytoplasm] + spermine [extracellular] ⇌ H+ [extracellular] + spermine [cytoplasm]. spermine transport, encoded by TPO2 [YGR138C] or TPO1 [YLL028W] or TPO4 [YOR273C] or TPO3 [YPR156C]. PMID 9920864.
- sulphate [extracellular] → sulphate [cytoplasm]. sulfate uniport, encoded by SUL1 [YBR294W] or SUL2 [YLR092W].
- taurine [cytoplasm] ⇌ taurine [extracellular]. taurine transport, no gene assigned. PMID 8293962.
- H+ [extracellular] + thiamine [extracellular] → H+ [cytoplasm] + thiamine [cytoplasm]. thiamine transport, encoded by THI7 [YLR237W] or NRT1 [YOR071C] or THI72 [YOR192C]. MetaNetX ID curated (PR #220)
- H+ [extracellular] + uridine [extracellular] → H+ [cytoplasm] + uridine [cytoplasm]. uridine transport, encoded by FUI1 [YBL042C]. PMID 10827169.
- H2O [extracellular] ⇌ H2O [cytoplasm]. water diffusion, encoded by AQY2 [YLL052C] or AQY1 [YPR192W]. PMID 9765289.
- 2-isopropylmalate [cytoplasm] ⇌ 2-isopropylmalate [extracellular]. 2-isopropylmalate transport, no gene assigned.
- 2-methylbutanol [cytoplasm] ⇌ 2-methylbutanol [extracellular]. 2-methyl-1-butanol transport, no gene assigned.
- 2-methylbutanal [cytoplasm] ⇌ 2-methylbutanal [extracellular]. 2-methylbutanal transport, no gene assigned.
- isobutyraldehyde [cytoplasm] ⇌ isobutyraldehyde [extracellular]. 2-methylpropanal transport, no gene assigned.
- 2-phenylethanol [extracellular] ⇌ 2-phenylethanol [cytoplasm]. 2-phenylethanol transport, no gene assigned.
- (S)-3-methyl-2-oxopentanoate [extracellular] ⇌ (S)-3-methyl-2-oxopentanoate [cytoplasm]. 3-methyl-oxopentanoate trasport, no gene assigned.
- 3-methylbutanal [cytoplasm] ⇌ 3-methylbutanal [extracellular]. 3-methylbutanal transport, no gene assigned. MetaNetX ID curated (PR #220)
- 4-aminobenzoate [cytoplasm] ⇌ 4-aminobenzoate [extracellular]. 4-aminobenzoate transport, no gene assigned.
- 7,8-diaminononanoate [extracellular] ⇌ 7,8-diaminononanoate [cytoplasm]. 7,8-diaminononanoate transport, no gene assigned.
- acetaldehyde [extracellular] ⇌ acetaldehyde [cytoplasm]. acetaldehyde transport, no gene assigned.
- citrate [extracellular] ⇌ citrate [cytoplasm]. citrate transport, no gene assigned.
- CO2 [cytoplasm] ⇌ CO2 [extracellular]. CO2 transport, no gene assigned.
- alpha-D-glucosamine 6-phosphate [extracellular] ⇌ alpha-D-glucosamine 6-phosphate [cytoplasm]. D-glucosamine 6-phosphate uniport, no gene assigned.
- 2'-deoxyadenosine [extracellular] → 2'-deoxyadenosine [cytoplasm]. deoxyadenosine transport, no gene assigned.
- deoxycytidine [extracellular] → deoxycytidine [cytoplasm]. deoxycytidine transport, no gene assigned.
- 2'-deoxyguanosine [extracellular] → 2'-deoxyguanosine [cytoplasm]. deoxyguanosine transport, no gene assigned.
- 2'-deoxyinosine [extracellular] → 2'-deoxyinosine [cytoplasm]. deoxyinosine transport, no gene assigned.
- 2'-deoxyuridine [extracellular] → 2'-deoxyuridine [cytoplasm]. deoxyuridine transport, encoded by FUI1 [YBL042C].
- dTTP [extracellular] ⇌ dTTP [cytoplasm]. dTTP uniport, no gene assigned.
- ethanol [cytoplasm] ⇌ ethanol [extracellular]. ethanol transport, no gene assigned.
- myristate [extracellular] ⇌ myristate [cytoplasm]. myristate (n-C14:0) transport, no gene assigned.
- fumarate [extracellular] ⇌ fumarate [cytoplasm]. formate transport, no gene assigned.
- glycolaldehyde [extracellular] ⇌ glycolaldehyde [cytoplasm]. glycoaldehyde transport, no gene assigned.
- guanosine [extracellular] → guanosine [cytoplasm]. guanosine transport, no gene assigned.
- H+ [extracellular] → H+ [cytoplasm]. H+ diffusion, no gene assigned.
- palmitate [extracellular] ⇌ palmitate [cytoplasm]. hexadecanoate (n-C16:0) transport, encoded by FAT1 [YBR041W].
- palmitoleate [extracellular] ⇌ palmitoleate [cytoplasm]. hexadecenoate (n-C16:1) transport, encoded by FAT1 [YBR041W].
- hypoxanthine [extracellular] ⇌ hypoxanthine [cytoplasm]. hypoxanthine transport, no gene assigned.
- indol-3-ylacetaldehyde [cytoplasm] ⇌ indol-3-ylacetaldehyde [extracellular]. indole-3-acetaldehyde transport, no gene assigned.
- inosine [extracellular] → inosine [cytoplasm]. inosine transport, no gene assigned.
- isoamylol [cytoplasm] ⇌ isoamylol [extracellular]. isoamyl alcohol transport, no gene assigned.
- isobutanol [cytoplasm] ⇌ isobutanol [extracellular]. isobutyl alcohol transport, no gene assigned.
- L-arabinitol [extracellular] ⇌ L-arabinitol [cytoplasm]. L-arabinitol transport, no gene assigned.
- L-homoserine [extracellular] ⇌ L-homoserine [cytoplasm]. L-homoserine transport, no gene assigned.
- (S)-malate [extracellular] ⇌ (S)-malate [cytoplasm]. L-malate transport, no gene assigned.
- (S)-malate [extracellular] + 2-oxoglutarate [cytoplasm] ⇌ (S)-malate [cytoplasm] + 2-oxoglutarate [extracellular]. alpha-ketoglutarate/malate transporter, no gene assigned.
- 2-oxoglutarate [extracellular] ⇌ 2-oxoglutarate [cytoplasm]. 2-oxoglutarate transport, no gene assigned.
- L-sorbose [extracellular] ⇌ L-sorbose [cytoplasm]. L-sorbose transport, encoded by HXT15 [YDL245C] or HXT7 [YDR342C] or HXT6 [YDR343C] or HXT3 [YDR345C] or HXT13 [YEL069C] or HXT10 [YFL011W] or HXT4 [YHR092C] or HXT5 [YHR096C] or HXT8 [YJL214W] or HXT9 [YJL219W] or HXT16 [YJR158W] or HXT17 [YNR072W] or HXT11 [YOL156W].
- NMN [extracellular] → NMN [cytoplasm]. NMN transport, no gene assigned.
- oxygen [extracellular] ⇌ oxygen [cytoplasm]. O2 transport, no gene assigned.
- stearate [extracellular] ⇌ stearate [cytoplasm]. octadecanoate (n-C18:0) transport, encoded by FAT1 [YBR041W].
- oxaloacetate [cytoplasm] ⇌ oxaloacetate [extracellular]. oxaloacetate transport, no gene assigned.
- adenosine 3',5'-bismonophosphate [extracellular] ⇌ adenosine 3',5'-bismonophosphate [cytoplasm]. PAP uniport, no gene assigned.
- phenylacetaldehyde [cytoplasm] ⇌ phenylacetaldehyde [extracellular]. phenylacetaldehyde transport, no gene assigned.
- succinate [extracellular] ⇌ succinate [cytoplasm]. succinate transport, no gene assigned.
- thymidine [extracellular] ⇌ thymidine [cytoplasm]. thymidine transport, no gene assigned.
- tryptophol [cytoplasm] ⇌ tryptophol [extracellular]. tryptophol transport, no gene assigned.
- 9H-xanthine [extracellular] ⇌ 9H-xanthine [cytoplasm]. xanthine transport, no gene assigned.
- xanthosine [extracellular] → xanthosine [cytoplasm]. xanthosine transport, no gene assigned.
- xylitol [extracellular] ⇌ xylitol [cytoplasm]. xylitol transport, encoded by HXT15 [YDL245C] or FPS1 [YLL043W].
- 14-demethyllanosterol [extracellular] ⇌ 14-demethyllanosterol [cytoplasm]. 14-demethyllanosterol transport, no gene assigned.
- ergosta-5,7,22,24(28)-tetraen-3beta-ol [extracellular] ⇌ ergosta-5,7,22,24(28)-tetraen-3beta-ol [cytoplasm]. ergosta-5,7,22,24(28)-tetraen-3beta-ol transport, no gene assigned.
- octanoate [extracellular] ⇌ octanoate [cytoplasm]. octanoate (n-C8:0) transport, no gene assigned.
- decanoate [extracellular] ⇌ decanoate [cytoplasm]. decanoate (n-C10:0) transport, no gene assigned.
- laurate [extracellular] ⇌ laurate [cytoplasm]. laurate (n-C12:0) transport, encoded by FAT1 [YBR041W].
- oleate [extracellular] ⇌ oleate [cytoplasm]. octadecenoate (n-C18:1) transport, encoded by FAT1 [YBR041W].
- ATP [cytoplasm] + H2O [cytoplasm] + sodium [cytoplasm] → ADP [cytoplasm] + H+ [cytoplasm] + phosphate [cytoplasm] + sodium [extracellular]. Sodium transport ATPase 5 (EC 3.6.3.7), encoded by ENA5 [YDR038C] or ENA2 [YDR039C] or ENA1 [YDR040C]. added after new annotation (PR #142)
- ATP [cytoplasm] + H2O [cytoplasm] + sterols [extracellular] ⇌ ADP [cytoplasm] + H+ [cytoplasm] + phosphate [cytoplasm] + sterols [cytoplasm]. Broad-range acid phosphatase DET1 (EC 3.1.3.-) (Decreased ergosterol transport protein 1), encoded by DET1 [YDR051C] or YOL075C. added after new annotation (PR #142)
- glycerol 2-phosphate(2-) [extracellular] ⇌ glycerol 2-phosphate(2-) [cytoplasm]. glycerol 2-phosphate(2-) transport, no gene assigned. added after the Biolog update (PR #149); bigg:GLYC2Ptex;glycerol 2-phosphate(2-)_P Source | MetaNetX ID curated (PR #220)
- H+ [extracellular] + O-phospho-L-threonine [extracellular] ⇌ H+ [cytoplasm] + O-phospho-L-threonine [cytoplasm]. L-Threonine phosphate transport in via proton symport, no gene assigned. added after the Biolog update (PR #149); seed:rxn11407;O-phospho-L-threonine_P Source
- H+ [extracellular] + guanosine 2'-monophosphate [extracellular] ⇌ H+ [cytoplasm] + guanosine 2'-monophosphate [cytoplasm]. Guanosine transport via proton symport, no gene assigned. added after the Biolog update (PR #149); guanosine 2'-monophosphate_P Source
- H+ [extracellular] + 3'-GMP [extracellular] ⇌ H+ [cytoplasm] + 3'-GMP [cytoplasm]. Guanosine transport via proton symport(for 3'-GMP), no gene assigned. added after the Biolog update (PR #149); 3'-GMP_P Source
- H+ [extracellular] + 2-phosphoglycolate [extracellular] ⇌ H+ [cytoplasm] + 2-phosphoglycolate [cytoplasm]. 2-Phosphoglycolate transport in/out via proton symport, no gene assigned. added after the Biolog update (PR #149); seed:rxn05473;2-phosphoglycolate_P Source
- cysteamine S-phosphate [extracellular] ⇌ cysteamine S-phosphate [cytoplasm]. cysteamine S-phosphate transport via proton symport, no gene assigned. added after the Biolog update (PR #149); cysteamine S-phosphate_P Source
- H+ [extracellular] + 2-aminobutanoate [extracellular] ⇌ H+ [cytoplasm] + 2-aminobutanoate [cytoplasm]. 2-aminobutyrate transport, no gene assigned. added after the Biolog update (PR #149); 2-aminobutanoate_N Source
- H+ [extracellular] + uridine 2'-phosphate [extracellular] ⇌ H+ [cytoplasm] + uridine 2'-phosphate [cytoplasm]. Uridine 2'-phosphate transport in via proton symport, no gene assigned. added after the Biolog update (PR #149); seed:rxn11403;uridine 2'-phosphate_P Source
- H+ [extracellular] + 3'-UMP [extracellular] ⇌ H+ [cytoplasm] + 3'-UMP [cytoplasm]. 3'-UMP transport in via proton symport, no gene assigned. added after the Biolog update (PR #149); seed:rxn05480;3'-UMP_P Source
- H+ [extracellular] + N-phosphocreatine [extracellular] ⇌ H+ [cytoplasm] + N-phosphocreatine [cytoplasm]. N-phosphocreatine transport, no gene assigned. added after the Biolog update (PR #149); N-phosphocreatine_P Source
- H+ [extracellular] + creatinine [extracellular] ⇌ H+ [cytoplasm] + creatinine [cytoplasm]. creatinine transport, no gene assigned. added after the Biolog update (PR #149); N-phosphocreatine_P Source
- H+ [extracellular] + N(omega)-phospho-L-arginine [extracellular] ⇌ H+ [cytoplasm] + N(omega)-phospho-L-arginine [cytoplasm]. L-arginine phosphate transport in/out via proton symport, no gene assigned. added after the Biolog update (PR #149); seed:rxn05502;N(omega)-phospho-L-arginine_P Source
- H+ [extracellular] + triphosphate [extracellular] ⇌ H+ [cytoplasm] + triphosphate [cytoplasm]. Tripolyphosphate transport in via proton symport, no gene assigned. added after the Biolog update (PR #149); seed:rxn05717;triphosphate_P Source
- H+ [extracellular] + cytidine 2'-phosphate [extracellular] ⇌ H+ [cytoplasm] + cytidine 2'-phosphate [cytoplasm]. Cytidine- 2'- Monophosphate transport in via proton symport, no gene assigned. added after the Biolog update (PR #149); seed:rxn05724;cytidine 2'-phosphate_P Source
- H+ [extracellular] + 2',3'-cyclic UMP [extracellular] ⇌ H+ [cytoplasm] + 2',3'-cyclic UMP [cytoplasm]. 2',3'-Cyclic UMP transport in via proton symport, no gene assigned. added after the Biolog update (PR #149); seed:rxn11402;2',3'-cyclic UMP_P Source
- H+ [extracellular] + 3-sulfino-L-alanine [extracellular] ⇌ H+ [cytoplasm] + 3-sulfino-L-alanine [cytoplasm]. 3-Sulfino-L-alanine transport via proton antiport, no gene assigned. added after the Biolog update (PR #149); seed:rxn12567;3-sulfino-L-alanine_S Source
- 3'-AMP [extracellular] ⇌ 3'-AMP [cytoplasm]. 3AMP transport via diffusion (extracellular to periplasm), no gene assigned. added after the Biolog update (PR #149); seed:rxn07973;3'-AMP_P Source
- H+ [extracellular] + 6-O-alpha-D-glucopyranosyl-D-fructofuranose [extracellular] ⇌ H+ [cytoplasm] + 6-O-alpha-D-glucopyranosyl-D-fructofuranose [cytoplasm]. Palatinose transport in via proton symport, no gene assigned. added after the Biolog update (PR #149); seed:rxn05629;6-O-alpha-D-glucopyranosyl-D-fructofuranose_C Source
- H+ [extracellular] + N-acetyl-L-cysteine [extracellular] ⇌ H+ [cytoplasm] + N-acetyl-L-cysteine [cytoplasm]. Acetylcysteine transport via proton symport, no gene assigned. added after the Biolog update (PR #149); seed:rxn12528;N-acetyl-L-cysteine_S Source
- tetrathionate [extracellular] ⇌ tetrathionate [cytoplasm]. etrathionate transport via diffusion, no gene assigned. added after the Biolog update (PR #149); bigg:TETtex;tetrathionate_S Source
- H+ [extracellular] + 5-dehydro-D-gluconate [extracellular] ⇌ H+ [cytoplasm] + 5-dehydro-D-gluconate [cytoplasm]. 5-Dehydro-D-gluconate transport via proton symport, no gene assigned. added after the Biolog update (PR #149); rhea:28819;5-dehydro-D-gluconate_C Source
- H+ [extracellular] + 2',3'-cyclic CMP [extracellular] ⇌ H+ [cytoplasm] + 2',3'-cyclic CMP [cytoplasm]. 2',3'-Cyclic CMP transport in via proton symport, no gene assigned. added after the Biolog update (PR #149); seed:rxn11401;2',3'-cyclic CMP_P Source
- methanol [cytoplasm] → methanol [extracellular]. Methanol diffusion, no gene assigned. added after the Biolog update (PR #149); rhea:34871;methyl alpha-D-glucopyranoside_C Source
- H+ [extracellular] + methyl alpha-D-glucopyranoside [extracellular] ⇌ H+ [cytoplasm] + methyl alpha-D-glucopyranoside [cytoplasm]. alpha-Methyl-D-glucoside transport via proton symport, no gene assigned. added after the Biolog update (PR #149); seed:rxn12524;methyl alpha-D-glucopyranoside_C Source | MetaNetX ID curated (PR #220)
- D-tagatose [extracellular] ⇌ D-tagatose [cytoplasm]. D-tagatose uptake via diffusion, encoded by HXT15 [YDL245C] or HXT7 [YDR342C] or HXT6 [YDR343C] or HXT3 [YDR345C] or HXT13 [YEL069C] or HXT10 [YFL011W] or HXT4 [YHR092C] or HXT1 [YHR094C] or HXT5 [YHR096C] or HXT8 [YJL214W] or HXT9 [YJL219W] or HXT16 [YJR158W] or HXT2 [YMR011W] or HXT17 [YNR072W] or HXT11 [YOL156W]. added after the Biolog update (PR #149); D-tagatose_C Source
- glycerol 1-phosphate [extracellular] ⇌ glycerol 1-phosphate [cytoplasm]. glycerol 1-phosphate transport, no gene assigned. added after the Biolog update (PR #149); glycerol 1-phosphate_P Source
- H+ [extracellular] + O-phosphonatooxy-D-serine(2-) [extracellular] ⇌ H+ [cytoplasm] + O-phosphonatooxy-D-serine(2-) [cytoplasm]. D-O-Phosphoserine transport in/out via proton symport, no gene assigned. added after the Biolog update (PR #149); seed:rxn05639;O-phosphonatooxy-D-serine(2-)_P Source
- H+ [extracellular] + L-cysteate [extracellular] ⇌ H+ [cytoplasm] + L-cysteate [cytoplasm]. L-Cysteate transport via proton symport, no gene assigned. added after the Biolog update (PR #149); seed:rxn12602;L-cysteate_S Source
- H+ [extracellular] + 2-hydroxyethane-1-sulfonate [extracellular] ⇌ H+ [cytoplasm] + 2-hydroxyethane-1-sulfonate [cytoplasm]. 2-Hydroxyethanesulfonate transport via proton symport, no gene assigned. added after the Biolog update (PR #149); seed:rxn12535;2-hydroxyethane-1-sulfonate_S Source
- H+ [extracellular] + 3-oxalomalate(3-) [extracellular] ⇌ H+ [cytoplasm] + 3-oxalomalate(3-) [cytoplasm]. 3-Oxalomalate transport via proton symport, no gene assigned. added after the Biolog update (PR #149); seed:rxn12545;3-oxalomalate(3-)_C Source
- H+ [extracellular] + N(alpha)-acetyl-L-methionine [extracellular] ⇌ H+ [cytoplasm] + N(alpha)-acetyl-L-methionine [cytoplasm]. N-Acetylmethionine transport via proton symport, no gene assigned. added after the Biolog update (PR #149); seed:rxn12570;N(alpha)-acetyl-L-methionine_S Source
- H+ [extracellular] + O(4)-phospho-L-tyrosine [extracellular] ⇌ H+ [cytoplasm] + O(4)-phospho-L-tyrosine [cytoplasm]. Phosphotyrosine transport via proton symport, no gene assigned. added after the Biolog update (PR #149); seed:rxn12580;O(4)-phospho-L-tyrosine_P Source
- thymidine 3'-monophosphate [extracellular] ⇌ thymidine 3'-monophosphate [cytoplasm]. thymidine 3-monophosphate transport, no gene assigned. added after the Biolog update (PR #149); thymidine 3'-monophosphate_P Source
- thymidine 5'-monophosphate [extracellular] ⇌ thymidine 5'-monophosphate [cytoplasm]. thymidine 5-monophosphate transport, no gene assigned. added after the Biolog update (PR #149); thymidine 5'-monophosphate_P Source
- 2',3'-cyclic GMP [extracellular] ⇌ 2',3'-cyclic GMP [cytoplasm]. 23cGMP transport via diffusion (extracellular to periplasm), no gene assigned. added after the Biolog update (PR #149); seed:rxn07927;2',3'-cyclic GMP_P Source
- H+ [extracellular] + 2-phospho-D-glyceric acid [extracellular] ⇌ 2-phospho-D-glyceric acid [cytoplasm] + H+ [cytoplasm]. D-Glycerate 2-phosphate transport in/out via proton symport, no gene assigned. added after the Biolog update (PR #149); seed:rxn05474;2-phospho-D-glyceric acid_P Source
- H+ [extracellular] + 3-phosphonato-D-glycerate(3-) [extracellular] ⇌ 3-phosphonato-D-glycerate(3-) [cytoplasm] + H+ [cytoplasm]. 3-Phospho-D-glycerate transport in/out via proton symport, no gene assigned. added after the Biolog update (PR #149); seed:rxn05479;3-phosphonato-D-glycerate(3-)_P Source
- D-glucose 1-phosphate [extracellular] ⇌ D-glucose 1-phosphate [cytoplasm]. D-glucose 1-phosphate transport via diffusion, no gene assigned. added after the Biolog update (PR #149); seed:rxn08545;D-glucose 1-phosphate_P Source
- carbamoyl phosphate [extracellular] ⇌ carbamoyl phosphate [cytoplasm]. carbamoyl phosphate nuclear transport via diffusion, no gene assigned. added after the Biolog update (PR #149); seed:rxn09823;carbamoyl phosphate_P Source
- H+ [extracellular] + 3-phospho-serine [extracellular] ⇌ 3-phospho-serine [cytoplasm] + H+ [cytoplasm]. O-Phospho-L-serine transport in via proton symport, no gene assigned. added after the Biolog update (PR #149); seed:rxn05640;3-phospho-serine_P Source
- H+ [extracellular] + GMP [extracellular] ⇌ GMP [cytoplasm] + H+ [cytoplasm]. GMP transport via proton symport, no gene assigned. added after the Biolog update (PR #149); seed:rxn05471;GMP_P Source
- myo-inositol hexakisphosphate [extracellular] ⇌ myo-inositol hexakisphosphate [cytoplasm]. myo-inositol phosphate transport via diffusion (extracellular to periplasm), no gene assigned. added after the Biolog update (PR #149); seed:rxn08925;myo-inositol hexakisphosphate_P Source
- D-glucose 6-phosphate [extracellular] ⇌ D-glucose 6-phosphate [cytoplasm]. D-glucose 6-phosphate transport, no gene assigned. added after the Biolog update (PR #149); bigg:G6Ptex;D-glucose 6-phosphate_P Source | MetaNetX ID curated (PR #220)
- UMP [extracellular] ⇌ UMP [cytoplasm]. UMP transport, no gene assigned. added after the Biolog update (PR #149); rhea:27926;UMP_P Source
- H+ [extracellular] + phosphoenolpyruvate [extracellular] ⇌ H+ [cytoplasm] + phosphoenolpyruvate [cytoplasm]. Phosphoenolpyruvate transport in via proton symport, no gene assigned. added after the Biolog update (PR #149); seed:rxn05630;phosphoenolpyruvate_P Source
- D-mannose 6-phosphate [extracellular] ⇌ D-mannose 6-phosphate [cytoplasm]. Mannose 6-phosphate transport via diffusion (extracellular to periplasm), no gene assigned. added after the Biolog update (PR #149); seed:rxn08880;D-mannose 6-phosphate_P Source
- H+ [extracellular] + 6-phospho-D-gluconate [extracellular] ⇌ 6-phospho-D-gluconate [cytoplasm] + H+ [cytoplasm]. 6-Phospho-D-gluconate transport in/out via proton symport, no gene assigned. added after the Biolog update (PR #149); seed:rxn05482;6-phospho-D-gluconate_P Source
- H+ [extracellular] + D-mannose 1-phosphate [extracellular] ⇌ D-mannose 1-phosphate [cytoplasm] + H+ [cytoplasm]. MAN1P transport in/out via proton symport, no gene assigned. added after the Biolog update (PR #149); seed:rxn05609;D-mannose 1-phosphate_P Source
- 2 H+ [extracellular] + diphosphate [extracellular] ⇌ diphosphate [cytoplasm] + 2 H+ [cytoplasm]. Pyrophosphate transport in via proton symport, no gene assigned. added after the Biolog update (PR #149); seed:rxn11395;diphosphate_P Source
- choline phosphate [extracellular] ⇌ choline phosphate [cytoplasm]. Choline phosphate intracellular transport, no gene assigned. added after the Biolog update (PR #149); choline phosphate_P Source
- thiosulfate [extracellular] ⇌ thiosulfate [cytoplasm]. thiosulfate transport, no gene assigned. added after the Biolog update (PR #149); rhea:32807;thiosulfate_S Source
- H+ [extracellular] + AMP [extracellular] ⇌ AMP [cytoplasm] + H+ [cytoplasm]. AMP transport in/out via proton symport, no gene assigned. added after the Biolog update (PR #149); seed:rxn05497;AMP_P Source
- 2',3'-cyclic AMP [extracellular] ⇌ 2',3'-cyclic AMP [cytoplasm]. 23cAMP transport via diffusion (extracellular to periplasm), no gene assigned. added after the Biolog update (PR #149); seed:rxn07925;2',3'-cyclic AMP_P Source
- H+ [extracellular] + adenosine 2'-phosphate [extracellular] ⇌ adenosine 2'-phosphate [cytoplasm] + H+ [cytoplasm]. Adenosine- 2'-Monophosphate transport in via proton symport, no gene assigned. added after the Biolog update (PR #149); seed:rxn05721;CMP_P Source
- H+ [extracellular] + CMP [extracellular] ⇌ CMP [cytoplasm] + H+ [cytoplasm]. CMP transport in/out via proton symport, no gene assigned. added after the Biolog update (PR #149); seed:rxn05525;CMP_P Source
- D-Glucosamine [extracellular] ⇌ D-Glucosamine [cytoplasm]. D-glucosamine transport via diffusion (extracellular to periplasm), no gene assigned. added after the Biolog update (PR #149); seed:rxn08593;D-Glucosamine_C Source
- glycerone [extracellular] ⇌ glycerone [cytoplasm]. Dihydroxyacetone transport via facilitated diffusion, no gene assigned. added after the Biolog update (PR #149); seed:rxn05532;glycerone_C Source
- N-acetyl-L-glutamate [extracellular] ⇌ N-acetyl-L-glutamate [cytoplasm]. N-acetyl-L-glutamate transport, no gene assigned. added after the Biolog update (PR #149); N-acetyl-L-glutamate_N Source
- H+ [extracellular] + lipoamide [extracellular] ⇌ H+ [cytoplasm] + lipoamide [cytoplasm]. Lipoamide transport via proton symport, no gene assigned. added after the Biolog update (PR #149); seed:rxn12577;lipoamide_S Source
- L-Methionine S-oxide [extracellular] ⇌ L-Methionine S-oxide [cytoplasm]. L-methionine S-oxide transport via diffusion (extracellular), no gene assigned. added after the Biolog update (PR #149); seed:rxn08915;L-Methionine S-oxide_S Source
- H+ [extracellular] + cysteamine [extracellular] ⇌ H+ [cytoplasm] + cysteamine [cytoplasm]. Cysteamine transport via proton antiport, no gene assigned. added after the Biolog update (PR #149); seed:rxn12622;cysteamine S-phosphate_P Source
- H+ [extracellular] + Ca(2+) [extracellular] ⇌ H+ [cytoplasm] + Ca(2+) [cytoplasm]. Ca(2+) transport, encoded by SMF1 [YOL122C]. added for BiomassUpdate (PR #174)
- chloride [extracellular] ⇌ chloride [cytoplasm]. chloride transport, encoded by BOR1 [YNL275W]. added for BiomassUpdate (PR #174)
- H+ [extracellular] + Cu2(+) [extracellular] ⇌ H+ [cytoplasm] + Cu2(+) [cytoplasm]. Cu2(+) transport, encoded by SMF1 [YOL122C]. added for BiomassUpdate (PR #174)
- H+ [extracellular] + Mn(2+) [extracellular] ⇌ H+ [cytoplasm] + Mn(2+) [cytoplasm]. Mn(2+) transport, encoded by ALR1 [YOL130W]. added for BiomassUpdate (PR #174)
- H+ [extracellular] + Zn(2+) [extracellular] ⇌ H+ [cytoplasm] + Zn(2+) [cytoplasm]. Zn(2+) transport, encoded by ZRT1 [YGL255W] or ZRT2 [YLR130C]. added for BiomassUpdate (PR #174)
- H+ [extracellular] + Mg(2+) [extracellular] ⇌ H+ [cytoplasm] + Mg(2+) [cytoplasm]. Mg(2+) transport, encoded by HIP1 [YGR191W] or ALR1 [YOL130W]. added for BiomassUpdate (PR #174)
- ethyl hexanoate [cytoplasm] ⇌ ethyl hexanoate [extracellular]. ethyl hexanoate transport, no gene assigned. added for FA ester pathways (PR #190)
- ethyl octanoate [cytoplasm] ⇌ ethyl octanoate [extracellular]. ethyl octanoate transport, no gene assigned. added for FA ester pathways (PR #190)
- ethyl butanoate [cytoplasm] ⇌ ethyl butanoate [extracellular]. ethyl butanoate transport, no gene assigned. added for FA ester pathways (PR #190)
- hexyl acetate [cytoplasm] → hexyl acetate [extracellular]. hexyl acetate transport, no gene assigned. added for FA ester pathways (PR #190)
- ethyl decanoate [cytoplasm] → ethyl decanoate [extracellular]. ethyl decanoate transport, no gene assigned. added for FA ester pathways (PR #190)
- propanal [cytoplasm] ⇌ propanal [extracellular]. propanal transport, cytosol, no gene assigned. added for FA ester pathways (PR #190)
- propanol [cytoplasm] ⇌ propanol [extracellular]. 1-propyl alcohol transport, cytosol, no gene assigned. added for FA ester pathways (PR #190)
- methional [cytoplasm] ⇌ methional [extracellular]. methional transport, cytosol, no gene assigned. added for FA ester pathways (PR #190)
- methionol [cytoplasm] ⇌ methionol [extracellular]. methionol transport, cytosol, no gene assigned. added for FA ester pathways (PR #190)
- (4-hydroxyphenyl)acetaldehyde [cytoplasm] ⇌ (4-hydroxyphenyl)acetaldehyde [extracellular]. (4-hydroxyphenyl)acetaldehyde transport, cytosol, no gene assigned. added for FA ester pathways (PR #190)
- tyrosol [cytoplasm] ⇌ tyrosol [extracellular]. tyrosol transport, cytosol, no gene assigned. added for FA ester pathways (PR #190)
- tyrosyl acetate [cytoplasm] → tyrosyl acetate [extracellular]. tyrosyl acetate transport, no gene assigned. added for FA ester pathways (PR #190)
- methionyl acetate [cytoplasm] → methionyl acetate [extracellular]. methionyl acetate transport, no gene assigned. added for FA ester pathways (PR #190)
- propyl acetate [cytoplasm] → propyl acetate [extracellular]. propyl acetate transport, no gene assigned. added for FA ester pathways (PR #190)
- ethyl (2S)-lactate [cytoplasm] ⇌ ethyl (2S)-lactate [extracellular]. ethyl-(2S)-lactate transport, no gene assigned. Volatile esters and polyphosphate curation (PR #337)
- ethyl (2R)-lactate [cytoplasm] ⇌ ethyl (2R)-lactate [extracellular]. ethyl-(2R)-lactate transport, no gene assigned. Volatile esters and polyphosphate curation (PR #337)
- diethyl succinate [cytoplasm] ⇌ diethyl succinate [extracellular]. diethyl-succinate transport, no gene assigned. Volatile esters and polyphosphate curation (PR #337)
- monoethyl succinate [cytoplasm] ⇌ monoethyl succinate [extracellular]. monoethyl-succinate transport, no gene assigned. Volatile esters and polyphosphate curation (PR #337)
- ethyl benzoate [cytoplasm] ⇌ ethyl benzoate [extracellular]. ethyl-benzoate transport, no gene assigned. Volatile esters and polyphosphate curation (PR #337)
- ethyl pyruvate [cytoplasm] ⇌ ethyl pyruvate [extracellular]. ethyl-pyruvate transport, no gene assigned. Volatile esters and polyphosphate curation (PR #337)
- benzyl acetate [cytoplasm] ⇌ benzyl acetate [extracellular]. benzyl-acetate transport, no gene assigned. Volatile esters and polyphosphate curation (PR #337)
- ethyl isobutyrate [cytoplasm] ⇌ ethyl isobutyrate [extracellular]. ethyl-isobutyrate transport, no gene assigned. Volatile esters and polyphosphate curation (PR #337)
- ethyl 2-methylbutyrate [cytoplasm] ⇌ ethyl 2-methylbutyrate [extracellular]. ethyl-2-methylbutyrate transport, no gene assigned. Volatile esters and polyphosphate curation (PR #337)
- choline [extracellular] + H+ [extracellular] → choline [cytoplasm] + H+ [cytoplasm]. choline transport, encoded by HNM1 [YGL077C].
- choline [cytoplasm] ⇌ choline [extracellular]. Protein PNS1 (pH nine-sensitive protein 1), encoded by PNS1 [YOR161C]. added after new annotation (PR #142)
- glycerol [extracellular] + H+ [extracellular] → glycerol [cytoplasm] + H+ [cytoplasm]. glycerol transport, encoded by STL1 [YDR536W] or GUP1 [YGL084C] or GUP2 [YPL189W]. PMID 15703210, 21623372.
- glycerol [cytoplasm] → glycerol [extracellular]. glycerol transport via channel, encoded by AQY3 [YFL054C] or FPS1 [YLL043W].
- putrescine [cytoplasm] → putrescine [extracellular]. putrescine excretion, encoded by TPO5 [YKL174C]. PMID 15668236. Closed in the default model.
- H+ [cytoplasm] + putrescine [extracellular] ⇌ H+ [extracellular] + putrescine [cytoplasm]. putrescine transport, encoded by TPO1 [YLL028W] or TPO4 [YOR273C]. PMID 9920864.
- spermidine [cytoplasm] → spermidine [extracellular]. spermidine excretion, encoded by TPO5 [YKL174C]. PMID 15668236. Closed in the default model.
- H+ [cytoplasm] + spermidine [extracellular] ⇌ H+ [extracellular] + spermidine [cytoplasm]. spermidine transport, encoded by AGP2 [YBR132C] or DUR3 [YHL016C] or GAP1 [YKR039W] or TPO1 [YLL028W] or TPO4 [YOR273C] or SAM3 [YPL274W]. PMID 17218313, 9920864.

Genes: UGA4, PUT4, FCY2, FCY21, FCY22, ATO3, MEP1, MEP2, MEP3, HNM1, TPN1, HXT15, HXT7, HXT6, HXT3, HXT13, HXT10, HXT4, HXT1, HXT5, HXT8, HXT9, HXT16, HXT2, HXT17, HXT11, MPH2, STL1, MPH3, GAL2, CIN10, GUP1, GUP2, AQY3, FPS1, AGP1, GAP1, TAT2, DIP5, ITR1, ITR2, FET4, FET3, GNP1, AGP3, AGP2, BAP2, TAT1, BAP3, HIP1, MUP1, MUP3, TMS1, PHO89, PHO87, PHO90, PHO84, PHO91, NHX1, TRK1, TPO5, TPO1, TPO4, NHA1, DUR3, SAM3, TPO2, TPO3, SUL1, SUL2, THI7, NRT1, THI72, FUI1, AQY2, AQY1, FAT1, ENA5, ENA2, ENA1, DET1, YOL075C, PNS1, SMF1, BOR1, ALR1, ZRT1, ZRT2